Model Exported from COBRA Toolbox (emilpaulitz/PCM): Glyoxylate and dicarboxylate metabolism
Organism: an organism or community that the file does not name
9 reactions and 5 genes.

1. Acetate:CoA ligase (AMP-forming) (R00235), EC 6.2.1.1
   Adenosine 5-triphosphate + Coenzyme A + Acetate => Diphosphate, Pyrophosphate + Adenosine 5-monophosphate + [FA0705] CoA 2:0 [Acetyl coenzyme A]  (chloroplast)

2. acetyl-CoA:oxaloacetate C-acetyltransferase (thioester-hydrolysing) (R00351), EC 2.3.3.1, 2.3.3.3, 2.3.3.5, 2.3.3.16
   H2O, water + [FA0705] CoA 2:0 [Acetyl coenzyme A] + Oxaloacetate => Coenzyme A + H+, proton + Citrate  (chloroplast)

3. L-glutamate:ferredoxin oxidoreductase (transaminating) (R00021), EC 1.4.7.1
   alpha-Ketoglutarate, 2-Oxoglutarate + Glutamine + 2 H+, proton + 2 Reduced ferredoxin => 2 Glutamate + 2 Oxidized ferredoxin  (chloroplast)
   Genes: ATBur_0_2G39900 or ATBur_0_5G13080 or ATBur_0_5G52300

4. citrate hydro-lyase (cis-aconitate-forming) (R01325), EC 4.2.1.3
   Citrate <=> H2O, water + cis-Aconitate  (chloroplast)
   Genes: ATBur_0_2G13570

5. isocitrate hydro-lyase (cis-aconitate-forming) (R01900), EC 4.2.1.3
   Isocitrate <=> H2O, water + cis-Aconitate  (chloroplast)
   Genes: ATBur_0_2G13570

6. 10-formyltetrahydrofolate amidohydrolase (R00944), EC 3.5.1.10
   H2O, water + 10-Formyltetrahydrofolate => Formate + H+, proton + 5,6,7,8-Tetrahydrofolate  (chloroplast)
   Note: Evidence and GPR from Uniprot or BRENDA

7. D-glycerate:NAD+ 2-oxidoreductase (R01388), EC 1.1.1.26, 1.1.1.29, 1.1.1.81
   Nicotinamide adenine dinucleotide - reduced + Hydroxypyruvate => Nicotinamide adenine dinucleotide + Glycerate  (chloroplast)
   Note: Imported from aragem model, gpr from Uniprot

8. hydrogen-peroxide:hydrogen-peroxide oxidoreductase (R00009), EC 1.11.1.21, 1.11.1.6
   2 Hydrogen peroxide => 2 H2O, water + O2, oxygen  (chloroplast)
   Note: Imported from aragem model, gpr from Uniprot

9. D-glycerate:NADP+ 2-oxidoreductase (R01392), EC 1.1.1.79, 1.1.1.81
   Nicotinamide adenine dinucleotide phosphate - reduced + Hydroxypyruvate => Nicotinamide adenine dinucleotide phosphate + Glycerate  (chloroplast)
   Genes: At1g17650
   Note: Imported from aragem model, gpr from Uniprot

Genes: ATBur_0_2G39900, ATBur_0_5G13080, ATBur_0_5G52300, ATBur_0_2G13570, At1g17650